One subsystem of AGORA 1.03 Yersinia kristensenii ATCC 33638, a genome-scale metabolic model of Yersinia kristensenii ATCC 33638: 23 reactions and 43 genes.

1. Aconitase, EC 4.2.1.3
   Citrate ⇌ Isocitrate  (cytosol)
   Genes: 527012.3.peg.2163 or 527012.3.peg.593 or 527012.3.peg.594

2. aconitase (half-reaction B, Isocitrate hydro-lyase), EC 4.2.1.3
   cis-Aconitate + Water ⇌ Isocitrate  (cytosol)
   Genes: ((g.2094.peg.4030 or g.2094.peg.4098)) or ((g.2094.peg.1697))

3. Isocitrate Dehydrogenase (NADP)
   Isocitrate + Nicotinamide adenine dinucleotide phosphate → 2-Oxoglutarate + carbon dioxide + Nicotinamide adenine dinucleotide phosphate - reduced  (cytosol)
   Genes: 527012.3.peg.1260

4. 2-oxoglutarate dehydrogenase
   2-Oxoglutarate + proton + Thiamine diphosphate → 3-Carboxy-1-hydroxypropyl-ThPP + carbon dioxide  (cytosol)
   Genes: g.2094.peg.3827

5. 3-Carboxy-1-hydroxypropyl-ThPP:lipoamide
   3-Carboxy-1-hydroxypropyl-ThPP + lipoamide ⇌ S-Succinyldihydrolipoamide + Thiamine diphosphate  (cytosol)
   Genes: g.2094.peg.3827

6. Isocitrate lyase, EC 4.1.3.1
   Isocitrate → glyoxylate + Succinate  (cytosol)
   Genes: 527012.3.peg.3230 or 527012.3.peg.3231 or 527012.3.peg.3232

7. succinate dehydrogenase, EC 1.3.5.1
   Flavin adenine dinucleotide oxidized + Succinate ⇌ Flavin adenine dinucleotide reduced + Fumarate  (cytosol)
   Genes: ((g.2094.peg.3704)) or ((g.2094.peg.3568)) or ((g.2094.peg.3095 or g.2094.peg.3702) and (g.2094.peg.3001 or g.2094.peg.3546)) or ((g.2094.peg.3795)) or ((g.2094.peg.3125))

8. fumarate reductase
   Fumarate + Menaquinol 8 → Menaquinone 8 + Succinate  (cytosol)
   Genes: (527012.3.peg.3767 and 527012.3.peg.3768 and 527012.3.peg.3769 and 527012.3.peg.3770) or (527012.3.peg.4376 and 527012.3.peg.4377 and 527012.3.peg.4378 and 527012.3.peg.4379)

9. succinate dehydrogenase (irreversible) (menaquinone8)
   Menaquinone 8 + Succinate → Fumarate + Menaquinol 8  (cytosol)
   Genes: (527012.3.peg.3767 and 527012.3.peg.3768 and 527012.3.peg.3769 and 527012.3.peg.3770) or (527012.3.peg.4376 and 527012.3.peg.4377 and 527012.3.peg.4378 and 527012.3.peg.4379)

10. fumarate reductase, EC 1.3.99.1
   2-Demethylmenaquinol 8 + Fumarate → 2-Demethylmenaquinone 8 + Succinate  (cytosol)
   Genes: (527012.3.peg.3767 and 527012.3.peg.3768 and 527012.3.peg.3769 and 527012.3.peg.3770) or (527012.3.peg.4376 and 527012.3.peg.4377 and 527012.3.peg.4378 and 527012.3.peg.4379)

11. succinate dehydrogenase (irreversible)
   Ubiquinone-8 + Succinate → Fumarate + Ubiquinol-8  (cytosol)
   Genes: (527012.3.peg.3767 and 527012.3.peg.3768 and 527012.3.peg.3769 and 527012.3.peg.3770) or (527012.3.peg.4376 and 527012.3.peg.4377 and 527012.3.peg.4378 and 527012.3.peg.4379)

12. fumarate reductase
   Fumarate + Ubiquinol-8 → Ubiquinone-8 + Succinate  (cytosol)

13. succinyl-CoA synthetase (ADP-forming), EC 6.2.1.5
   ATP + Coenzyme A + Succinate ⇌ ADP + hydrogenphosphate + Succinyl-CoA  (cytosol)
   Genes: 527012.3.peg.4372 or 527012.3.peg.4373

14. succinyl-CoA:enzyme N6-(dihydrolipoyl)lysine S-succinyltransferase, irreversible
   dihydrolipoamide + Succinyl-CoA → S-Succinyldihydrolipoamide + Coenzyme A  (cytosol)
   Genes: g.2094.peg.3280

15. Fumarase, EC 4.2.1.2
   Fumarate + Water ⇌ (S)-malate(2-)  (cytosol)
   Genes: 527012.3.peg.1670

16. Malate Dehydrogenase, EC 1.1.1.299, 1.1.1.37
   (S)-malate(2-) + Nicotinamide adenine dinucleotide ⇌ proton + Nicotinamide adenine dinucleotide - reduced + Oxaloacetate  (cytosol)
   Genes: 527012.3.peg.757

17. ITP oxaloacetate carboxy lyase adding ITP phosphoenolpyruvate forming, irreversible
   ITP(3-) + Oxaloacetate → carbon dioxide + IDP(3-) + Phosphoenolpyruvate  (cytosol)
   Genes: g.2094.peg.2215

18. Oxaloacetate synthase, reversible
   Citrate + Coenzyme A + proton ⇌ Acetyl-CoA + Water + Oxaloacetate  (cytosol)
   Genes: 527012.3.peg.4380

19. phosphoenolpyruvate carboxykinase, EC 4.1.1.49
   ATP + Oxaloacetate → ADP + carbon dioxide + Phosphoenolpyruvate  (cytosol)
   Genes: 527012.3.peg.4322

20. malic enzyme (NAD), EC 1.1.1.38, 1.1.1.39
   (S)-malate(2-) + Nicotinamide adenine dinucleotide → carbon dioxide + Nicotinamide adenine dinucleotide - reduced + pyruvate  (cytosol)
   Genes: g.2094.peg.4465 or g.2094.peg.2517

21. aconitase (half-reaction A, Citrate hydro-lyase), EC 4.2.1.3
   Citrate ⇌ cis-Aconitate + Water  (cytosol)
   Genes: ((g.2094.peg.4098 or g.2094.peg.4030)) or ((g.2094.peg.1697))

22. Citrate Lyase, EC 4.1.3.6
   Citrate → acetate + Oxaloacetate  (cytosol)
   Genes: ((g.2094.peg.1702 or g.2094.peg.1970)) or ((g.2094.peg.1282 or g.2094.peg.1996)) or ((g.2094.peg.1623 or g.2094.peg.1150))

23. succinate dehyrdogenase
   Flavin adenine dinucleotide reduced + Ubiquinone-8 ⇌ Flavin adenine dinucleotide oxidized + Ubiquinol-8  (cytosol)
   Genes: ((g.2094.peg.3095 or g.2094.peg.3702) and (g.2094.peg.3001 or g.2094.peg.3546)) or ((g.2094.peg.3704)) or ((g.2094.peg.3568))

Subsystem: Citric acid cycle